Exchange and demand reactions in Nitrosomonas europaea ATCC 19718
Subsystem of Nitrosomonas_europaea_ATCC_19718_SEED_model (chaplenf/microBiome-v2.1), a genome-scale metabolic model of Nitrosomonas europaea ATCC 19718. It holds 83 reactions.

Boundary reactions, periplasm, enters the system: NH3.
Boundary reactions, periplasm, both ways: Mg_Mg; Na+_Na; H2S2O3; Zn2+; Co2+; Ca2+; H2O; O2; Cu2+; Cd2+; H2CO3; CO2; Hg2+; Sulfate; K+; Cl-; Phosphate; fe3; Fe2+; Pb; Mn2+; Formate; NO.
Boundary reactions, periplasm, closed by default: D-Mannose; ala-L-Thr-L; L-Methionine S-oxide; Urea; D-Mannitol; Thiamin; met-L-ala-L; Sorbitol; Gly-Leu; Gly-Gln; Maltose; Ala-Leu; ala-L-glu-L; gly-asp-L; Gly-Cys; GLUM; gly-pro-L; L-Methionine; Cbl; L-alanylglycine; D-Fructose; L-methionine R-oxide; L-Glutamate; Gly-Phe; Ala-His; Spermidine; Sucrose; ala-L-asp-L; Gly-Tyr; gly-glu-L; TRHL; Dulcose; gly-asn-L; D-Methionine; N-Acetyl-D-glucosamine; Putrescine; Cys-Gly; N-Acetyl-D-mannosamine; Ala-Gln; Gly-Met; Acetate; N2.
Boundary reactions, periplasm, leaves the system: H+; Nitrite; Biomass; Nitrous oxide; Hydroxylamine; Pyruvate; H2O2.
Boundary reactions, cytosol, leaves the system: NO.
Boundary reactions, extracellular space, closed by default: Nitrate; Nitrate; Nitrate; Nitrate; Nitrate; Nitrate; Nitrate; Nitrate; Nitrate.